Nostoc-punctiforme (paromita98/RECONSTRUCTION-OF-GENOME-SCALE-METABOLIC-MODEL): myo-inositol degradation I
Organism: Nostoc punctiforme
3 reactions.

reaction | equation | compartment | EC | gene rule | PMID
3-Oxopropanoate:NAD+ oxidoreductase (decarboxylating, CoA-acetylating) | NAD + CoA + 3-Oxopropanoate => CO2 + NADH + Acetyl-CoA | cytosol | 1.2.1.18 | - | -
3-Oxopropanoate:NADP+ oxidoreductase (decarboxylating, CoA-acetylating) | NADP + CoA + 3-Oxopropanoate => CO2 + NADPH + Acetyl-CoA | cytosol | 1.2.1.18 | - | -
3-oxopropanoate:NADP+ oxidoreductase (CoA-malonylating) | NADP + CoA + 3-Oxopropanoate <=> H+ + NADPH + Malonyl-CoA | cytosol | 1.2.1.18 | - | -